One subsystem of Generated by homology with MetaCyc database (JunGeng/Microbiota-D3), a genome-scale metabolic model of Granulicatella elegans ATCC 700633: 5 reactions and 4 genes.

reaction | equation | compartment | EC | gene rule | PMID
phosphohexose isomerase;phosphoglucose isomerase;glucose-6-phosphate isomerase;Glucose-6-phosphate isomerase;glucose 6-phosphate isomerase | D-glucose-6-phosphate <=> beta-D-fructofuranose 6-phosphate | system | 5.3.1.9 | WP_006702337.1 | -
glutamine:fructose-6-phosphate amidotransferase;D-glucosamine-6-phosphate synthase;glutaminemdashfructose-6-phosphate transaminase;glucosamine:fructose-6-phosphate aminotransferase;L-glutaminemdashD-fructose-6-phosphate aminotransferase;glucosamine-fructose-6-phosphate aminotransferase | beta-D-fructofuranose 6-phosphate + L-glutamine <=> D-Glucosamine phosphate + L-glutamate | system | 2.6.1.16 | WP_006703345.1 | -
phosphoglucosamine mutase | D-Glucosamine phosphate <=> alpha-D-glucosamine 1-phosphate | system | 5.4.2.10 | WP_006703655.1 | -
glucosamine-1-phosphate N-acetyltransferase;glucosamine-1-phosphate acetyltransferase | acetyl-CoA + alpha-D-glucosamine 1-phosphate => CoA + N-acetyl-alpha-D-glucosamine 1-phosphate + H+ | system | 2.3.1.157 | WP_006703379.1 | -
UDP-N-acetylglucosamine pyrophosphorylase;N-acetylglucosamine-1-phosphate uridylyltransferase;N-acetylglucosamine-1-phosphate uridyltransferase;UDP-N-acetylglucosamine diphosphorylase | N-acetyl-alpha-D-glucosamine 1-phosphate + H+ + UTP => diphosphate + UDP-N-acetyl-alpha-D-glucosamine | system | 2.7.7.23 | WP_006703379.1 | -

Subsystem: UDP-N-acetyl-D-glucosamine biosynthesis I